Carbon metabolism - Haemophilus aegyptius
KEGG pathway haeg01200
Organism: Haemophilus aegyptius (Prokaryotes > Bacteria > other Gammaproteobacteria > Haemophilus)
Projected from a reference pathway through KEGG orthologs, so not all of it need apply to this organism.
Class: Pathway map

Pentose phosphate pathway (Pentose phosphate cycle) (module M00004, complete in this genome)
1) beta-D-Glucose 6-phosphate => D-Glucono-1,5-lactone 6-phosphate. beta-D-Glucose 6-phosphate + NADP+ <=> D-Glucono-1,5-lactone 6-phosphate + NADPH + H+ (R02736, EC 1.1.1.363, 1.1.1.49). Catalysed by glucose-6-phosphate 1-dehydrogenase: zwf (NCTC8502_00580). Alternatively: beta-D-Glucose 6-phosphate + NAD+ <=> D-Glucono-1,5-lactone 6-phosphate + NADH + H+ (R10907, EC 1.1.1.363). Catalysed by glucose-6-phosphate 1-dehydrogenase: zwf.
2) D-Glucono-1,5-lactone 6-phosphate => 6-Phospho-D-gluconate. D-Glucono-1,5-lactone 6-phosphate + H2O <=> 6-Phospho-D-gluconate (R02035, EC 3.1.1.31). Catalysed by 6-phosphogluconolactonase: pgl (NCTC8502_00581).
3) 6-Phospho-D-gluconate => D-Ribulose 5-phosphate. 6-Phospho-D-gluconate + NADP+ <=> D-Ribulose 5-phosphate + CO2 + NADPH + H+ (R01528, EC 1.1.1.44). Catalysed by 6-phosphogluconate dehydrogenase: gnd (NCTC8502_00584). Alternatively: 6-Phospho-D-gluconate + NAD+ <=> D-Ribulose 5-phosphate + CO2 + NADH + H+ (R10221, EC 1.1.1.343). Catalysed by 6-phosphogluconate dehydrogenase: gnd.
4) D-Ribulose 5-phosphate <=> D-Xylulose 5-phosphate (R01529, EC 5.1.3.1). Catalysed by ribulose-phosphate 3-epimerase: rpe (NCTC8502_00572).
5) From the product of step 3: D-Ribulose 5-phosphate <=> D-Ribose 5-phosphate. D-Ribose 5-phosphate <=> D-Ribulose 5-phosphate (R01056, EC 5.3.1.6). Catalysed by ribose 5-phosphate isomerase A: rpiA (NCTC8502_00671).
6) D-Ribose 5-phosphate + D-Xylulose 5-phosphate <=> Sedoheptulose 7-phosphate + D-Glyceraldehyde 3-phosphate. Sedoheptulose 7-phosphate + D-Glyceraldehyde 3-phosphate <=> D-Ribose 5-phosphate + D-Xylulose 5-phosphate (R01641, EC 2.2.1.1). Catalysed by transketolase: tktA (NCTC8502_02049).
7) Sedoheptulose 7-phosphate + D-Glyceraldehyde 3-phosphate <=> D-Erythrose 4-phosphate + D-Fructose 6-phosphate (R08575, EC 2.2.1.2). Catalysed by transaldolase: talB (NCTC8502_01251).
8) D-Erythrose 4-phosphate + D-Xylulose 5-phosphate <=> D-Fructose 6-phosphate + D-Glyceraldehyde 3-phosphate. D-Fructose 6-phosphate + D-Glyceraldehyde 3-phosphate <=> D-Erythrose 4-phosphate + D-Xylulose 5-phosphate (R01067, EC 2.2.1.1). Catalysed by transketolase: tktA.
9) D-Fructose 6-phosphate <=> alpha-D-Glucose 6-phosphate. alpha-D-Glucose 6-phosphate <=> D-Fructose 6-phosphate (R13199, EC 5.3.1.9). Catalysed by glucose-6-phosphate isomerase: pgi (NCTC8502_01421).
10) alpha-D-Glucose 6-phosphate <=> beta-D-Glucose 6-phosphate (R02739, EC 5.3.1.9). Catalysed by glucose-6-phosphate isomerase: pgi.

Glycolysis, core module involving three-carbon compounds (module M00002, complete in this genome)
1) Glycerone phosphate <=> D-Glyceraldehyde 3-phosphate. D-Glyceraldehyde 3-phosphate <=> Glycerone phosphate (R01015, EC 5.3.1.1). Catalysed by triosephosphate isomerase (TIM): tpiA (NCTC8502_00526).
2) D-Glyceraldehyde 3-phosphate <=> 3-Phospho-D-glyceroyl phosphate. D-Glyceraldehyde 3-phosphate + Orthophosphate + NAD+ <=> 3-Phospho-D-glyceroyl phosphate + NADH + H+ (R01061, EC 1.2.1.12). Catalysed by glyceraldehyde 3-phosphate dehydrogenase (phosphorylating): gapA (NCTC8502_01932).
3) 3-Phospho-D-glyceroyl phosphate <=> 3-Phospho-D-glycerate. ATP + 3-Phospho-D-glycerate <=> ADP + 3-Phospho-D-glyceroyl phosphate (R01512, EC 2.7.2.3). Catalysed by phosphoglycerate kinase: pgk (NCTC8502_00614).
4) 3-Phospho-D-glycerate <=> 2-Phospho-D-glycerate. 2-Phospho-D-glycerate <=> 3-Phospho-D-glycerate (R01518, EC 5.4.2.11). Catalysed by 2,3-bisphosphoglycerate-dependent phosphoglycerate mutase: gpmA (NCTC8502_00299).
5) 2-Phospho-D-glycerate <=> Phosphoenolpyruvate. 2-Phospho-D-glycerate <=> Phosphoenolpyruvate + H2O (R00658, EC 4.2.1.11). Catalysed by enolase 1/2/3: eno (NCTC8502_00063).
6) Phosphoenolpyruvate => Pyruvate. ATP + Pyruvate <=> ADP + Phosphoenolpyruvate (R00200, EC 2.7.1.40). Catalysed by pyruvate kinase: pykA (NCTC8502_01424).

Citrate cycle, second carbon oxidation, 2-oxoglutarate => oxaloacetate (module M00011, complete in this genome)
1) 2-Oxoglutarate + Enzyme N6-(lipoyl)lysine => [Dihydrolipoyllysine-residue succinyltransferase] S-succinyldihydrolipoyllysine. 2-Oxoglutarate + Thiamin diphosphate <=> 3-Carboxy-1-hydroxypropyl-ThPP + CO2 (R00621, EC 1.2.4.2). Catalysed by 2-oxoglutarate dehydrogenase E1 component: sucA (NCTC8502_01831). Then: 3-Carboxy-1-hydroxypropyl-ThPP + Enzyme N6-(lipoyl)lysine <=> [Dihydrolipoyllysine-residue succinyltransferase] S-succinyldihydrolipoyllysine + Thiamin diphosphate (R03316, EC 1.2.4.2). Catalysed by 2-oxoglutarate dehydrogenase E1 component: sucA. Alternatively: 2-Oxoglutarate + Enzyme N6-(lipoyl)lysine <=> [Dihydrolipoyllysine-residue succinyltransferase] S-succinyldihydrolipoyllysine + CO2 (R01700, EC 1.2.4.2). Catalysed by 2-oxoglutarate dehydrogenase E1 component: sucA.
2) [Dihydrolipoyllysine-residue succinyltransferase] S-succinyldihydrolipoyllysine => Succinyl-CoA + Enzyme N6-(dihydrolipoyl)lysine. Succinyl-CoA + Enzyme N6-(dihydrolipoyl)lysine <=> CoA + [Dihydrolipoyllysine-residue succinyltransferase] S-succinyldihydrolipoyllysine (R02570, EC 2.3.1.61). Catalysed by 2-oxoglutarate dehydrogenase E2 component (dihydrolipoamide succinyltransferase): sucB (NCTC8502_01830).
3) Enzyme N6-(dihydrolipoyl)lysine => Enzyme N6-(lipoyl)lysine. Enzyme N6-(dihydrolipoyl)lysine + NAD+ <=> Enzyme N6-(lipoyl)lysine + NADH + H+ (R07618, EC 1.8.1.4). Catalysed by dihydrolipoyl dehydrogenase: lpdA (NCTC8502_01805).
4) Succinyl-CoA <=> Succinate. ATP + Succinate + CoA <=> ADP + Orthophosphate + Succinyl-CoA (R00405, EC 6.2.1.5). Catalysed by succinyl-CoA synthetase alpha subunit: sucD (NCTC8502_01324); succinyl-CoA synthetase beta subunit: sucC (NCTC8502_01323).
5) Succinate <=> Fumarate. Quinone + Succinate <=> Hydroquinone + Fumarate (R02164, EC 1.3.5.1). Catalysed by succinate dehydrogenase flavoprotein subunit: frdA (NCTC8502_00169); succinate dehydrogenase iron-sulfur subunit: frdB (NCTC8502_00170); succinate dehydrogenase subunit C: frdC (NCTC8502_00171); succinate dehydrogenase subunit D: frdD (NCTC8502_00172).
6) Fumarate <=> (S)-Malate. (S)-Malate <=> Fumarate + H2O (R01082, EC 4.2.1.2). Catalysed by fumarate hydratase, class II: fumC (NCTC8502_01625).
7) (S)-Malate <=> Oxaloacetate. (S)-Malate + NAD+ <=> Oxaloacetate + NADH + H+ (R00342, EC 1.1.1.37). Catalysed by malate dehydrogenase: mdh (NCTC8502_01337).

Serine biosynthesis, glycerate-3P => serine (module M00020, complete in this genome)
1) 3-Phospho-D-glycerate => 3-Phosphonooxypyruvate. 3-Phospho-D-glycerate + NAD+ <=> 3-Phosphonooxypyruvate + NADH + H+ (R01513, EC 1.1.1.95). Catalysed by D-3-phosphoglycerate dehydrogenase / 2-oxoglutarate reductase: serA (NCTC8502_00670).
2) 3-Phosphonooxypyruvate => O-Phospho-L-serine. O-Phospho-L-serine + 2-Oxoglutarate <=> 3-Phosphonooxypyruvate + L-Glutamate (R04173, EC 2.6.1.52). Catalysed by phosphoserine aminotransferase: serC (NCTC8502_01295).
3) O-Phospho-L-serine => L-Serine. O-Phospho-L-serine + H2O <=> L-Serine + Orthophosphate (R00582, EC 3.1.3.3). Catalysed by phosphoserine phosphatase: serB (NCTC8502_02048).

Cysteine biosynthesis, serine => cysteine (module M00021, complete in this genome)
1) L-Serine => O-Acetyl-L-serine. L-Serine + Acetyl-CoA <=> O-Acetyl-L-serine + CoA (R00586, EC 2.3.1.30). Catalysed by serine O-acetyltransferase: cysE (NCTC8502_00360).
2) O-Acetyl-L-serine + Hydrogen sulfide => L-Cysteine. O-Acetyl-L-serine + Hydrogen sulfide <=> L-Cysteine + Acetate (R00897, EC 2.5.1.47). Catalysed by cysteine synthase: cysK (NCTC8502_01237).

Phosphate acetyltransferase-acetate kinase pathway, acetyl-CoA => acetate (module M00579, complete in this genome)
1) Acetyl-CoA <=> Acetyl phosphate. Acetyl-CoA + Orthophosphate <=> CoA + Acetyl phosphate (R00230, EC 2.3.1.8). Catalysed by phosphate acetyltransferase: pta (NCTC8502_01330).
2) Acetyl phosphate <=> Acetate. ATP + Acetate <=> ADP + Acetyl phosphate (R00315, EC 2.7.2.1). Catalysed by acetate kinase: ackA (NCTC8502_01331).

Reductive pentose phosphate cycle (Calvin cycle) (module M00165, partly present)
1) CO2 + D-Ribulose 1,5-bisphosphate => 3-Phospho-D-glycerate. Reaction R00024. No gene is listed for this step.
2) 3-Phospho-D-glycerate <=> 3-Phospho-D-glyceroyl phosphate. Reaction R01512 (pgk), as in step 3 of module M00002.
3) 3-Phospho-D-glyceroyl phosphate <=> D-Glyceraldehyde 3-phosphate. Reaction R01061 (gapA), as in step 2 of module M00002.
4) D-Glyceraldehyde 3-phosphate <=> Glycerone phosphate. Reaction R01015 (tpiA), as in step 1 of module M00002.
5) D-Glyceraldehyde 3-phosphate + Glycerone phosphate <=> D-Fructose 1,6-bisphosphate. D-Fructose 1,6-bisphosphate <=> Glycerone phosphate + D-Glyceraldehyde 3-phosphate (R01068, EC 4.1.2.13). Catalysed by fructose-bisphosphate aldolase, class II: fbaA (NCTC8502_00615).
6) D-Fructose 1,6-bisphosphate => D-Fructose 6-phosphate. D-Fructose 1,6-bisphosphate + H2O <=> D-Fructose 6-phosphate + Orthophosphate (R00762, EC 3.1.3.11). Catalysed by fructose-1,6-bisphosphatase II: glpX (NCTC8502_00538); fructose-1,6-bisphosphatase I: fbp (NCTC8502_01347).
7) D-Fructose 6-phosphate + D-Glyceraldehyde 3-phosphate <=> D-Erythrose 4-phosphate + D-Xylulose 5-phosphate. Reaction R01067 (tktA), as in step 8 of module M00004.
8) D-Erythrose 4-phosphate + Glycerone phosphate => Sedoheptulose 1,7-bisphosphate. Sedoheptulose 1,7-bisphosphate <=> Glycerone phosphate + D-Erythrose 4-phosphate (R01829, EC 4.1.2.13). Catalysed by fructose-bisphosphate aldolase, class II: fbaA.
9) From the product of step 7: D-Erythrose 4-phosphate + D-Fructose 6-phosphate <=> Sedoheptulose 7-phosphate + D-Glyceraldehyde 3-phosphate. Reaction R08575 (talB), as in step 7 of module M00004.
10) From the product of step 8: Sedoheptulose 1,7-bisphosphate => Sedoheptulose 7-phosphate. Reaction R01845. No gene is listed for this step.
11) Sedoheptulose 7-phosphate + D-Glyceraldehyde 3-phosphate <=> D-Ribose 5-phosphate + D-Xylulose 5-phosphate. Reaction R01641 (tktA), as in step 6 of module M00004.
12) D-Ribose 5-phosphate <=> D-Ribulose 5-phosphate. Reaction R01056 (rpiA), as in step 5 of module M00004.
13) From the product of step 11: D-Xylulose 5-phosphate <=> D-Ribulose 5-phosphate. Reaction R01529 (rpe), as in step 4 of module M00004.
14) D-Ribulose 5-phosphate => D-Ribulose 1,5-bisphosphate. Reaction R01523. No gene is listed for this step.

Formaldehyde assimilation, serine pathway (module M00346, partly present)
1) Glycine => L-Serine. 5,10-Methylenetetrahydrofolate + Glycine + H2O <=> Tetrahydrofolate + L-Serine (R00945, EC 2.1.2.1). Catalysed by glycine hydroxymethyltransferase: glyA (NCTC8502_00113).
2) L-Serine => Hydroxypyruvate. Reaction R00588. No gene is listed for this step.
3) Hydroxypyruvate => D-Glycerate. D-Glycerate + NAD+ <=> Hydroxypyruvate + NADH + H+ (R01388, EC 1.1.1.29). Catalysed by glycerate dehydrogenase: NCTC8502_01524.
4) D-Glycerate => 2-Phospho-D-glycerate. Reaction R08572. No gene is listed for this step.
5) 2-Phospho-D-glycerate <=> Phosphoenolpyruvate. Reaction R00658 (eno), as in step 5 of module M00002.
6) Phosphoenolpyruvate => Oxaloacetate. Orthophosphate + Oxaloacetate <=> H2O + Phosphoenolpyruvate + CO2 (R00345, EC 4.1.1.31). Catalysed by phosphoenolpyruvate carboxylase: ppc (NCTC8502_01356).
7) Oxaloacetate <=> (S)-Malate. Reaction R00342 (mdh), as in step 7 of module M00011.
8) (S)-Malate => L-Malyl-CoA. Reaction R01256. No gene is listed for this step.
9) L-Malyl-CoA <=> Glyoxylate. Reaction R00473. No gene is listed for this step.
10) Glyoxylate => Glycine. Reaction R00588. No gene is listed for this step.

Further reactions
Acetyl-CoA => Malonyl-CoA. ATP + Acetyl-CoA + HCO3- <=> ADP + Orthophosphate + Malonyl-CoA (R00742, EC 6.4.1.2). Catalysed by acetyl-CoA carboxylase, biotin carboxylase subunit: accC (NCTC8502_00023); acetyl-CoA carboxylase carboxyl transferase subunit alpha: accA (NCTC8502_00735); acetyl-CoA carboxylase carboxyl transferase subunit beta: accD (NCTC8502_01775); acetyl-CoA carboxylase biotin carboxyl carrier protein: accB (NCTC8502_00024).
D-Fructose 6-phosphate => D-Fructose 1,6-bisphosphate. ATP + D-Fructose 6-phosphate <=> ADP + D-Fructose 1,6-bisphosphate (R00756, EC 2.7.1.11). Catalysed by 6-phosphofructokinase 1: pfkA (NCTC8502_00012).
Hydrogen peroxide => Oxygen. 2 Hydrogen peroxide <=> Oxygen + 2 H2O (R00009, EC 1.11.1.6). Catalysed by catalase: katA (NCTC8502_00067).
Glycine => Ammonia. Glycine + Tetrahydrofolate + NAD+ <=> 5,10-Methylenetetrahydrofolate + Ammonia + CO2 + NADH + H+ (R01221, EC 1.4.1.27). Catalysed by dihydrolipoyl dehydrogenase: lpdA.
10-Formyltetrahydrofolate => 5,10-Methenyltetrahydrofolate. 5,10-Methenyltetrahydrofolate + H2O <=> 10-Formyltetrahydrofolate + H+ (R01655, EC 3.5.4.9). Catalysed by methylenetetrahydrofolate dehydrogenase (NADP+) / methenyltetrahydrofolate cyclohydrolase: folD (NCTC8502_00357).
5,10-Methenyltetrahydrofolate => 5,10-Methylenetetrahydrofolate. 5,10-Methylenetetrahydrofolate + NADP+ <=> 5,10-Methenyltetrahydrofolate + NADPH (R01220, EC 1.5.1.5). Catalysed by methylenetetrahydrofolate dehydrogenase (NADP+) / methenyltetrahydrofolate cyclohydrolase: folD.
5,10-Methylenetetrahydrofolate => 5-Methyltetrahydrofolate. 5-Methyltetrahydrofolate + NAD+ <=> 5,10-Methylenetetrahydrofolate + NADH + H+ (R07168, EC 1.5.1.54). Catalysed by methylenetetrahydrofolate reductase (NADH): metF (NCTC8502_01655).
Oxaloacetate => Phosphoenolpyruvate. ATP + Oxaloacetate <=> ADP + Phosphoenolpyruvate + CO2 (R00341, EC 4.1.1.49). Catalysed by phosphoenolpyruvate carboxykinase (ATP): pckA (NCTC8502_00194).
(S)-Malate <=> Pyruvate + CO2. (S)-Malate + NADP+ <=> Pyruvate + CO2 + NADPH + H+ (R00216, EC 1.1.1.40). Catalysed by malate dehydrogenase (oxaloacetate-decarboxylating)(NADP+): maeB (NCTC8502_01790).
Dihydrolipoylprotein => Lipoylprotein. Dihydrolipoylprotein + NAD+ <=> Lipoylprotein + NADH + H+ (R03815, EC 1.8.1.4). Catalysed by dihydrolipoyl dehydrogenase: lpdA.
D-Ribose 5-phosphate <=> 5-Phospho-alpha-D-ribose 1-diphosphate. ATP + D-Ribose 5-phosphate <=> AMP + 5-Phospho-alpha-D-ribose 1-diphosphate (R01049, EC 2.7.6.1). Catalysed by ribose-phosphate pyrophosphokinase: prsA (NCTC8502_01391).
Pyruvate => Acetyl-CoA. Pyruvate + CoA + NAD+ <=> Acetyl-CoA + CO2 + NADH + H+ (R00209, EC 1.2.1.104). Catalysed by pyruvate dehydrogenase E1 component: aceE (NCTC8502_01803); dihydrolipoyl dehydrogenase: lpdA; pyruvate dehydrogenase E2 component (dihydrolipoyllysine-residue acetyltransferase): aceF (NCTC8502_01804).
2-Oxoglutarate => Succinyl-CoA. 2-Oxoglutarate + CoA + NAD+ <=> Succinyl-CoA + CO2 + NADH + H+ (R08549, EC 1.2.1.105). Catalysed by 2-oxoglutarate dehydrogenase E1 component: sucA; dihydrolipoyl dehydrogenase: lpdA; 2-oxoglutarate dehydrogenase E2 component (dihydrolipoamide succinyltransferase): sucB.
alpha-D-Glucose 6-phosphate <=> beta-D-Fructose 6-phosphate (R02740, EC 5.3.1.9). Catalysed by glucose-6-phosphate isomerase: pgi.
L-Serine => Ammonia + Pyruvate. L-Serine <=> Pyruvate + Ammonia (R00220, EC 4.3.1.17, 4.3.1.19). Catalysed by L-serine dehydratase: sdaA (NCTC8502_00934); threonine dehydratase: ilvA (NCTC8502_00318).
Ammonia => Carbamoyl phosphate. ATP + Ammonia + HCO3- <=> ADP + Carbamoyl phosphate + H2O (R00150, EC 2.7.2.2). Catalysed by carbamate kinase: arcC1 (NCTC8502_00434).
Formate => CO2. Formate + NAD+ <=> H+ + CO2 + NADH (R00519, EC 1.17.1.9). Catalysed by formate dehydrogenase major subunit: fdxG (NCTC8502_01938).
Formaldehyde => Formate. S-Formylglutathione + H2O <=> Formate + Glutathione (R00527, EC 3.1.2.12). Catalysed by S-formylglutathione hydrolase: NCTC8502_01055.

Modules complete in this genome
Serine biosynthesis, glycerate-3P => serine (M00020)
Cysteine biosynthesis, serine => cysteine (M00021)
Citrate cycle, second carbon oxidation, 2-oxoglutarate => oxaloacetate (M00011)
Glycolysis, core module involving three-carbon compounds (M00002)
Pentose phosphate pathway (Pentose phosphate cycle) (M00004)
PRPP biosynthesis, ribose-5P => PRPP (M00005)
Pentose phosphate pathway, oxidative phase, glucose-6P => ribulose-5P (M00006)
Pentose phosphate pathway, non-oxidative phase, fructose-6P => ribose-5P (M00007)
Phosphate acetyltransferase-acetate kinase pathway, acetyl-CoA => acetate (M00579)
CAM (Crassulacean acid metabolism), dark (M00168)
Pyruvate oxidation, pyruvate => acetyl-CoA (M00307)
